Organism: Mus musculus
Category: Metabolite Pathway / Metabolic

Summary
A triglyceride (TG, triacylglycerol, TAG, or triacylglyceride) is an ester derived from glycerol and three fatty acids. Triglycerides are the main constituents of body fat in humans and other animals, as well as vegetable fat. They are also present in the blood to enable the bidirectional transference of adipose fat and blood glucose from the liver, and are a major component of human skin oils (Wikipedia). De novo biosynthesis of triglycerides is also known as the phosphatidic acid pathway, and it is mainly associated with the liver and adipose tissue. All membrane-localized enzymes are coloured dark green in the image. First, dihydroxyacetone phosphate (or glycerone phosphate) from glycolysis is used by the cytosolic enzyme glycerol-3-phosphate dehydrogenase [NAD(+)] to synthesize sn-glycerol 3-phosphate. Second, the mitochondrial outer membrane enzyme glycerol-3-phosphate acyltransferase esterifies an acyl-group to the sn-1 position of sn-glycerol 3-phosphate to form 1-acyl-sn-glycerol 3-phosphate (lysophosphatidic acid or LPA). The next three steps are localized to the endoplasmic reticulum membrane. The enzyme 1-acyl-sn-glycerol-3-phosphate acyltransferase converts LPA into phosphatidic acid (1,2-diacyl-sn-glycerol 3-phosphate) by esterifying an acyl-group to the sn-2 position of the glycerol backbone. Next, magnesium-dependent phosphatidate phosphatase catalyzes the conversion of phosphatidic acid into diacylglycerol. Last, the enzyme diacylglycerol O-acyltransferase synthesizes triacylglycerol from diacylglycerol and a fatty acyl-CoA.

Proteins
Diacylglycerol O-acyltransferase 1 (Dgat1, Q9Z2A7); Glycerol-3-phosphate acyltransferase 1, mitochondrial (Gpam, Q61586); Phosphatidate phosphatase LPIN1 (Lpin1, Q91ZP3); 1-acyl-sn-glycerol-3-phosphate acyltransferase beta (Agpat2, Q8K3K7); Glycerol-3-phosphate dehydrogenase [NAD(+)], cytoplasmic (Gpd1, P13707)

Metabolites
Coenzyme A; DG(14:1(9Z)/18:0/0:0); Dihydroxyacetone phosphate; Glycerol 3-phosphate; Hydrogen Ion; LPA(14:1(9Z)/0:0); Myristoleoyl-CoA; NAD; NADH; PA(14:1(9Z)/18:0); Phosphate; Stearoyl-CoA; TG(14:1(9Z)/18:0/24:0); Tetracosanoyl-CoA; Water

Reactions and transport
1. NADH + Dihydroxyacetone phosphate + Hydrogen Ion => NAD + Glycerol 3-phosphate; catalyst: Glycerol-3-phosphate dehydrogenase [NAD(+)], cytoplasmic (Gpd1)
2. Myristoleoyl-CoA + Glycerol 3-phosphate => Coenzyme A + LPA(14:1(9Z)/0:0); catalyst: Glycerol-3-phosphate acyltransferase 1, mitochondrial (Gpam)
3. Transport: LPA(14:1(9Z)/0:0) [Mitochondrial Outer Membrane] => LPA(14:1(9Z)/0:0) [Endoplasmic Reticulum Membrane]
4. Stearoyl-CoA + LPA(14:1(9Z)/0:0) => Coenzyme A + PA(14:1(9Z)/18:0); catalyst: 1-acyl-sn-glycerol-3-phosphate acyltransferase beta (Agpat2)
5. Water + PA(14:1(9Z)/18:0) => DG(14:1(9Z)/18:0/0:0) + Phosphate; catalyst: Phosphatidate phosphatase LPIN1 (Lpin1)
6. Tetracosanoyl-CoA + DG(14:1(9Z)/18:0/0:0) => TG(14:1(9Z)/18:0/24:0) + Coenzyme A; catalyst: Diacylglycerol O-acyltransferase 1 (Dgat1)

Linked pathways
Glycolysis via Dihydroxyacetone phosphate

References
PMID 8944226, PMID 3027100, PMID 3755721, PMID 3015943, PMID 11792863, PMID 11138012, PMID 16141072

Pathway: De Novo Triacylglycerol Biosynthesis TG(14:1(9Z)/18:0/24:0) (SMP0064465, PW065475)